AAA028E20Balanced (celawson87/reverseEcology): Menaquinone and Phylloquinone Biosynthesis
Organism: an organism or community that the file does not name
4 reactions and 3 genes.

reaction | equation | compartment | EC | gene rule | PMID
2-succinyl-5-enolpyruvyl-6-hydroxy-3-cyclohexene-1-carboxylate | H+ + Isochorismate + 2-Oxoglutarate => CO2 + 2-Succinyl-5-enolpyruvyl-6-hydroxy-3-cyclohexene-1-carboxylate | cytoplasm | 2.2.1.9 | AAA028E20_AnnotatedGenome.CDS.1400 | -
O-Succinylbenzoate:CoA ligase (AMP-forming) | ATP + CoA + H+ + Succinylbenzoate => PPi + AMP + Succinylbenzoyl-CoA | cytoplasm | 6.2.1.26 | AAA028E20_AnnotatedGenome.CDS.1403 | -
rxn05024 | H+ + Succinylbenzoyl-CoA => H2O + 1,4-Dihydroxy-2-naphthoyl-CoA | cytoplasm | 4.1.3.36 | AAA028E20_AnnotatedGenome.CDS.1402 | -
O-Succinylbenzoyl-CoA 1,4-dihydroxy-2-naphthoate-lyase | Succinylbenzoyl-CoA => CoA + 1-4-Dihydroxy-2-naphthoate | cytoplasm | 4.1.3.36 | AAA028E20_AnnotatedGenome.CDS.1402 | -